Reactions with no subsystem in Saccharomyces cerevisiae S288C (part 3 of 8)
Subsystem of ecYeast9-isozyme (HanhanXioyoge/ECOMAP), a genome-scale metabolic model of Saccharomyces cerevisiae S288C. It holds 1455 reactions and 560 genes.

- (R)-lactate + H+ + 5.76444 prot_pool -> H2O + methylglyoxal in the cytoplasm. (R)-lactate hydro-lyase (EC 4.2.1.130), encoded by HSP32 [YPL280W].
- H2O + methylglyoxal + 5.76133 prot_pool -> (R)-lactate + H+ in the cytoplasm. (R)-lactate hydro-lyase (reversible) (EC 4.2.1.130), encoded by HSP33 [YOR391C].
- H2O + methylglyoxal + 5.76444 prot_pool -> (R)-lactate + H+ in the cytoplasm. (R)-lactate hydro-lyase (reversible) (EC 4.2.1.130), encoded by HSP32 [YPL280W].
- glutathione + L-alanine + 0.112932 prot_pool -> L-cysteinylglycine + L-gamma-glutamyl-L-alanine in the cytoplasm. g-glutamyltransferase (EC 2.3.2.2, 3.4.19.13), encoded by ECM38 [YLR299W].
- H2O + L-cysteinylglycine + 0.180071 prot_pool -> L-cysteine + L-glycine in the cytoplasm. L-cysteinylglycine dipeptidase (EC 3.4.13.-), encoded by DUG1 [YFR044C].
- ATP + L-cysteine + tRNA(Cys) + 0.171225 prot_pool -> AMP + Cys-tRNA(Cys) + diphosphate in the cytoplasm. cysteinyl-tRNA synthetase (EC 6.1.1.16), encoded by CRS1 [YNL247W].
- L-cysteine + O-succinyl-L-homoserine + 118.931 prot_pool -> H+ + L-cystathionine + succinate in the cytoplasm. O-succinylhomoserine lyase (L-cysteine) (EC 4.4.1.1), encoded by HSU1 [YLL058W].
- H2O + L-cystathionine + 6.52885 prot_pool -> 2-oxobutanoate + ammonium + L-cysteine in the cytoplasm. cystathionine g-lyase (EC 4.4.1.1), encoded by CYS3 [YAL012W].
- 2-oxobutanoate + L-glutamate -> 2-oxoglutarate + 2-aminobutanoate in the cytoplasm. 2-aminobutanoate:2-oxoglutarate aminotransferase (EC 2.6.1.42), no gene assigned.
- 2-oxoglutarate + L-tryptophan + 0.0445857 prot_pool -> indole-3-pyruvate + L-glutamate in the cytoplasm. tryptophan transaminase (EC 2.6.1.39, 2.6.1.57), encoded by ARO8 [YGL202W].
- H+ + indole-3-pyruvate + 0.275896 prot_pool -> CO2 + indol-3-ylacetaldehyde in the cytoplasm. indole-3-pyruvate decarboxylase (EC 4.1.1.-, 4.1.1.1, 4.1.1.43, 4.1.1.74), encoded by PDC6 [YGR087C].
- H+ + indol-3-ylacetaldehyde + NADH + 0.00635345 prot_pool -> NAD + tryptophol in the cytoplasm. aldehyde dehydrogenase (tryptophol, NAD) (EC 1.1.1.-, 1.1.1.1, 1.1.1.284), encoded by ADH5 [YBR145W].
- H+ + indol-3-ylacetaldehyde + NADH + 0.00692622 prot_pool -> NAD + tryptophol in the cytoplasm. aldehyde dehydrogenase (tryptophol, NAD) (EC 1.1.1.-, 1.1.1.1, 1.1.1.284), encoded by SFA1 [YDL168W].
- H+ + indol-3-ylacetaldehyde + NADH + 0.0113731 prot_pool -> NAD + tryptophol in the cytoplasm. aldehyde dehydrogenase (tryptophol, NAD) (EC 1.1.1.-, 1.1.1.1, 1.1.1.284), encoded by ADH1 [YOL086C].
- H2O + indol-3-ylacetaldehyde + NAD + 0.0694201 prot_pool -> 2 H+ + indole-3-acetate + NADH in the cytoplasm. Indole-3-acetaldehyde:NAD+ oxidoreductase (EC 1.2.1.3), encoded by HFD1 [YMR110C].
- H+ + indole-3-pyruvate + 0.117807 prot_pool -> CO2 + indol-3-ylacetaldehyde in the cytoplasm. indole-3-pyruvate decarboxylase (EC 4.1.1.-, 4.1.1.1, 4.1.1.43, 4.1.1.74), encoded by PDC1 [YLR044C].
- H+ + indole-3-pyruvate + 0.277384 prot_pool -> CO2 + indol-3-ylacetaldehyde in the cytoplasm. indole-3-pyruvate decarboxylase (EC 4.1.1.-, 4.1.1.1, 4.1.1.43, 4.1.1.74), encoded by PDC5 [YLR134W].
- (S)-3-methyl-2-oxopentanoate + L-glutamate + 0.0107558 prot_pool -> 2-oxoglutarate + L-isoleucine in the cytoplasm. isoleucine transaminase (reversible) (EC 2.6.1.42), encoded by BAT2 [YJR148W].
- 2-oxoglutarate + L-tyrosine + 0.03121 prot_pool -> 3-(4-hydroxyphenyl)pyruvate + L-glutamate in the cytoplasm. tyrosine transaminase (reversible) (EC 2.6.1.39, 2.6.1.57), encoded by ARO8 [YGL202W].
- 3-(4-hydroxyphenyl)pyruvate + L-alanine + 0.010557 prot_pool -> L-tyrosine + pyruvate in the cytoplasm. tyrosine transaminase (EC 2.6.1.57, 2.6.1.7), encoded by ARO9 [YHR137W].
- ATP + L-tyrosine + tRNA(Tyr) + 2.65821 prot_pool -> AMP + diphosphate + Tyr-tRNA(Tyr) in the cytoplasm. tyrosyl-tRNA synthetase (EC 6.1.1.1), encoded by TYS1 [YGR185C].
- L-tyrosine + pyruvate + 0.0325156 prot_pool -> 3-(4-hydroxyphenyl)pyruvate + L-alanine in the cytoplasm. tyrosine transaminase (reversible) (EC 2.6.1.57, 2.6.1.7), encoded by ARO9 [YHR137W].
- 3-(4-hydroxyphenyl)pyruvate + oxygen -> CO2 + homogentisate in the cytoplasm. 4-Hydroxyphenylpyruvate:oxygen oxidoreductase (hydroxylating,decarboxylating) (EC 1.13.11.27), no gene assigned.
- oxygen + homogentisate -> H+ + 4-maleylacetoacetate in the cytoplasm. Homogentisate:oxygen 1,2-oxidoreductase (decyclizing) (EC 1.13.11.5), no gene assigned.
- 4-maleylacetoacetate -> 4-fumarylacetoacetate in the cytoplasm. 4-Maleylacetoacetate cis-trans-isomerase (EC 5.2.1.2), no gene assigned.
- H2O + 4-fumarylacetoacetate -> fumarate + H+ + acetoacetate in the cytoplasm. 4-fumarylacetoacetate fumarylhydrolase (EC 3.7.1.2), no gene assigned.
- ATP + CoA + acetoacetate -> acetoacetyl-CoA + AMP + diphosphate in the cytoplasm. Acetoacetate:CoA ligase (AMP-forming) (EC 6.2.1.16), no gene assigned.
- 3-(4-hydroxyphenyl)pyruvate + H+ + 0.275896 prot_pool -> CO2 + (4-hydroxyphenyl)acetaldehyde in the cytoplasm. pyruvate decarboxylase (hydroxy-phenyl) (EC 4.1.1.1), encoded by PDC6 [YGR087C].
- H+ + NADH + (4-hydroxyphenyl)acetaldehyde + 0.00635345 prot_pool -> NAD + tyrosol in the cytoplasm. aldehyde dehydrogenase (tyrosol, NAD) (EC 1.1.1.-, 1.1.1.1, 1.1.1.284), encoded by ADH5 [YBR145W].
- acetyl-CoA + tyrosol + 0.00442002 prot_pool -> CoA + tyrosyl acetate in the cytoplasm. alcohol acetyltransferase (tyrosol) (EC 2.3.1.84), encoded by ATF2 [YGR177C].
- acetyl-CoA + tyrosol + 0.00435847 prot_pool -> CoA + tyrosyl acetate in the cytoplasm. alcohol acetyltransferase (tyrosol) (EC 2.3.1.84), encoded by ATF1 [YOR377W].
- acetyl-CoA + tyrosol + 0.00270901 prot_pool -> CoA + tyrosyl acetate in the cytoplasm. alcohol acetyltransferase (tyrosol) (EC 2.3.1.84), encoded by EAT1 [YGR015C].
- H+ + NADH + (4-hydroxyphenyl)acetaldehyde + 0.00692622 prot_pool -> NAD + tyrosol in the cytoplasm. aldehyde dehydrogenase (tyrosol, NAD) (EC 1.1.1.-, 1.1.1.1, 1.1.1.284), encoded by SFA1 [YDL168W].
- H+ + NADH + (4-hydroxyphenyl)acetaldehyde + 0.0113731 prot_pool -> NAD + tyrosol in the cytoplasm. aldehyde dehydrogenase (tyrosol, NAD) (EC 1.1.1.-, 1.1.1.1, 1.1.1.284), encoded by ADH1 [YOL086C].
- H+ + NADPH + (4-hydroxyphenyl)acetaldehyde + 1.68154 prot_pool -> NADP(+) + tyrosol in the cytoplasm. aldehyde dehydrogenase (tyrosol, NADP) (EC 1.1.1.-, 1.1.1.2), encoded by ADH7 [YCR105W].
- H+ + NADPH + (4-hydroxyphenyl)acetaldehyde + 1.48526 prot_pool -> NADP(+) + tyrosol in the cytoplasm. aldehyde dehydrogenase (tyrosol, NADP) (EC 1.1.1.-, 1.1.1.2), encoded by YPR1 [YDR368W].
- H+ + NADPH + (4-hydroxyphenyl)acetaldehyde + 0.0122278 prot_pool -> NADP(+) + tyrosol in the cytoplasm. aldehyde dehydrogenase (tyrosol, NADP) (EC 1.1.1.-, 1.1.1.2), encoded by ADH6 [YMR318C].
- 3-(4-hydroxyphenyl)pyruvate + H+ + 0.117807 prot_pool -> CO2 + (4-hydroxyphenyl)acetaldehyde in the cytoplasm. pyruvate decarboxylase (hydroxy-phenyl) (EC 4.1.1.1), encoded by PDC1 [YLR044C].
- 3-(4-hydroxyphenyl)pyruvate + H+ + 0.277384 prot_pool -> CO2 + (4-hydroxyphenyl)acetaldehyde in the cytoplasm. pyruvate decarboxylase (hydroxy-phenyl) (EC 4.1.1.1), encoded by PDC5 [YLR134W].
- H+ + L-alanine + pimeloyl-CoA -> 8-amino-7-oxononanoate + CO2 + CoA in the cytoplasm. 8-amino-7-oxononanoate synthase, no gene assigned.
- H2O + L-alanine + kynurenic acid + 0.00903355 prot_pool -> L-kynurenine + pyruvate in the cytoplasm. kynurenine aminotransferase (reversible) (EC 2.6.1.7), encoded by BNA3 [YJL060W].
- H2O + L-kynurenine + 0.885972 prot_pool -> anthranilate + H+ + L-alanine in the cytoplasm. kynureninase (EC 3.7.1.3), encoded by BNA5 [YLR231C].
- keto-phenylpyruvate + L-alanine + 0.010557 prot_pool -> L-phenylalanine + pyruvate in the cytoplasm. phenylalanine transaminase (reversible) (EC 2.6.1.58, 2.6.1.7), encoded by ARO9 [YHR137W].
- ATP + L-phenylalanine + tRNA(Phe) + 0.115051 prot_pool -> AMP + diphosphate + Phe-tRNA(Phe) in the cytoplasm. phenylalanyl-tRNA synthetase (EC 6.1.1.20), encoded by FRS2 [YFL022C] and FRS1 [YLR060W].
- L-phenylalanine + pyruvate + 0.057448 prot_pool -> keto-phenylpyruvate + L-alanine in the cytoplasm. phenylalanine transaminase (EC 2.6.1.58, 2.6.1.7), encoded by ARO9 [YHR137W].
- H+ + keto-phenylpyruvate + 0.991444 prot_pool -> CO2 + phenylacetaldehyde in the cytoplasm. phenylpyruvate decarboxylase (EC 4.1.1.43), encoded by ARO10 [YDR380W].
- H+ + NADH + phenylacetaldehyde + 0.00635345 prot_pool -> 2-phenylethanol + NAD in the cytoplasm. aldehyde dehydrogenase (2-phenylethanol, NAD) (EC 1.1.1.-, 1.1.1.1, 1.1.1.284), encoded by ADH5 [YBR145W].
- H+ + NADH + phenylacetaldehyde + 0.00692622 prot_pool -> 2-phenylethanol + NAD in the cytoplasm. aldehyde dehydrogenase (2-phenylethanol, NAD) (EC 1.1.1.-, 1.1.1.1, 1.1.1.284), encoded by SFA1 [YDL168W].
- H+ + NADH + phenylacetaldehyde + 0.0113731 prot_pool -> 2-phenylethanol + NAD in the cytoplasm. aldehyde dehydrogenase (2-phenylethanol, NAD) (EC 1.1.1.-, 1.1.1.1, 1.1.1.284), encoded by ADH1 [YOL086C].
- H+ + NADPH + phenylacetaldehyde + 1.68154 prot_pool -> 2-phenylethanol + NADP(+) in the cytoplasm. aldehyde dehydrogenase (2-phenylethanol, NADP) (EC 1.1.1.2), encoded by ADH7 [YCR105W].
- H+ + NADPH + phenylacetaldehyde + 0.0122278 prot_pool -> 2-phenylethanol + NADP(+) in the cytoplasm. aldehyde dehydrogenase (2-phenylethanol, NADP) (EC 1.1.1.2), encoded by ADH6 [YMR318C].
- H2O + NAD + phenylacetaldehyde + 0.307694 prot_pool -> 2 H+ + NADH + phenylacetic acid in the cytoplasm. aldehyde dehydrogenase (phenylacetaldehyde, NAD) (EC 1.2.1.3), encoded by ALD3 [YMR169C].
- ammonium + phenylacetic acid + 0.00236396 prot_pool -> H2O + 2-Phenylacetamide in the cytoplasm. 2-phenylacetamide amidohydrolase (reversible) (EC 3.5.1.4), encoded by AMD2 [YDR242W].
- H2O + 2-Phenylacetamide + 0.00236396 prot_pool -> ammonium + phenylacetic acid in the cytoplasm. 2-phenylacetamide amidohydrolase (EC 3.5.1.4), encoded by AMD2 [YDR242W].
- H+ + phenylacetic acid -> 4-hydroxyphenyl acetate in the cytoplasm. R06790, no gene assigned.
- H2O + NAD + phenylacetaldehyde + 0.483596 prot_pool -> 2 H+ + NADH + phenylacetic acid in the cytoplasm. aldehyde dehydrogenase (phenylacetaldehyde, NAD) (EC 1.2.1.3), encoded by ALD2 [YMR170C].
- keto-phenylpyruvate + L-tryptophan + 0.0464508 prot_pool -> indole-3-pyruvate + L-phenylalanine in the cytoplasm. tryptophan transaminase (EC 2.6.1.57, 2.6.1.7), encoded by ARO9 [YHR137W].
- 2-oxoglutarate + L-alanine + 2.5894 prot_pool -> L-glutamate + pyruvate in the cytoplasm. L-Alanine:2-oxoglutarate aminotransferase (EC 2.6.1.2), encoded by ALT2 [YDR111C].
- 3-phospho-hydroxypyruvate + L-glutamate + 4.84337 prot_pool -> 2-oxoglutarate + 3-phospho-serine in the cytoplasm. phosphoserine transaminase (EC 2.6.1.52), encoded by SER1 [YOR184W].
- 2-oxoglutarate + L-valine + 0.00935477 prot_pool -> 3-methyl-2-oxobutanoate + L-glutamate in the cytoplasm. valine transaminase (EC 2.6.1.42), encoded by BAT2 [YJR148W].
- 3-methyl-2-oxobutanoate + H+ + 0.275896 prot_pool -> CO2 + isobutyraldehyde in the cytoplasm. 3-methyl-2-oxobutanoate decarboxylase (EC 4.1.1.-, 4.1.1.1, 4.1.1.43, 4.1.1.74), encoded by PDC6 [YGR087C].
- H+ + isobutyraldehyde + NADH + 0.00635345 prot_pool -> isobutanol + NAD in the cytoplasm. aldehyde dehydrogenase (isobutyl alcohol, NAD) (EC 1.1.1.-, 1.1.1.1, 1.1.1.284), encoded by ADH5 [YBR145W].
- H+ + isobutyraldehyde + NADH + 0.00692622 prot_pool -> isobutanol + NAD in the cytoplasm. aldehyde dehydrogenase (isobutyl alcohol, NAD) (EC 1.1.1.-, 1.1.1.1, 1.1.1.284), encoded by SFA1 [YDL168W].
- H+ + isobutyraldehyde + NADH + 0.0113731 prot_pool -> isobutanol + NAD in the cytoplasm. aldehyde dehydrogenase (isobutyl alcohol, NAD) (EC 1.1.1.-, 1.1.1.1, 1.1.1.284), encoded by ADH1 [YOL086C].
- H+ + isobutyraldehyde + NADPH + 1.68154 prot_pool -> isobutanol + NADP(+) in the cytoplasm. aldehyde dehydrogenase (isobutyl alcohol, NADP) (EC 1.1.1.2), encoded by ADH7 [YCR105W].
- H+ + isobutyraldehyde + NADPH + 0.0122278 prot_pool -> isobutanol + NADP(+) in the cytoplasm. aldehyde dehydrogenase (isobutyl alcohol, NADP) (EC 1.1.1.2), encoded by ADH6 [YMR318C].
- H2O + isobutyraldehyde + NAD + 0.0656528 prot_pool -> 2 H+ + NADH + isobutyrate in the cytoplasm. isobutyraldehyde dehydrogenase, c (EC 1.2.1.3), encoded by ALD4 [YOR374W].
- 2 H+ + NADH + isobutyrate + 0.0656528 prot_pool -> H2O + isobutyraldehyde + NAD in the cytoplasm. isobutyraldehyde dehydrogenase, c (reversible) (EC 1.2.1.3), encoded by ALD4 [YOR374W].
- H2O + isobutyraldehyde + NAD + 0.687045 prot_pool -> 2 H+ + NADH + isobutyrate in the cytoplasm. isobutyraldehyde dehydrogenase, c (EC 1.2.1.3), encoded by ALD6 [YPL061W].
- 2 H+ + NADH + isobutyrate + 0.687045 prot_pool -> H2O + isobutyraldehyde + NAD in the cytoplasm. isobutyraldehyde dehydrogenase, c (reversible) (EC 1.2.1.3), encoded by ALD6 [YPL061W].
- ethanol + H+ + isobutyrate + 82.0171 prot_pool -> H2O + ethyl isobutyrate in the cytoplasm. ethyl-isobutyrate esterase, c (EC 3.1.-.-), encoded by IAH1 [YOR126C].
- H2O + ethyl isobutyrate + 33.0464 prot_pool -> ethanol + H+ + isobutyrate in the cytoplasm. ethyl-isobutyrate esterase, c (reversible) (EC 3.1.-.-), encoded by IAH1 [YOR126C].
- ethanol + H+ + succinate + 7.35691 prot_pool -> H2O + monoethyl succinate in the cytoplasm. monoethyl-succinate esterase, c (EC 3.1.-.-), encoded by IAH1 [YOR126C].
- H2O + monoethyl succinate + 19.1222 prot_pool -> ethanol + H+ + succinate in the cytoplasm. monoethyl-succinate esterase, c (reversible) (EC 3.1.-.-), encoded by IAH1 [YOR126C].
- ethanol + H+ + Benzoate + 8.56625 prot_pool -> H2O + ethyl benzoate in the cytoplasm. ethyl-benzoate esterase, c (EC 3.1.-.-), encoded by IAH1 [YOR126C].
- H2O + ethyl benzoate + 95.2922 prot_pool -> ethanol + H+ + Benzoate in the cytoplasm. ethyl-benzoate esterase, c (reversible) (EC 3.1.-.-), encoded by IAH1 [YOR126C].
- ethanol + H+ + pyruvate + 59.6384 prot_pool -> H2O + ethyl pyruvate in the cytoplasm. ethyl-pyruvate esterase, c (EC 3.1.-.-), encoded by IAH1 [YOR126C].
- H2O + ethyl pyruvate + 56.3451 prot_pool -> ethanol + H+ + pyruvate in the cytoplasm. ethyl-pyruvate esterase, c (reversible) (EC 3.1.-.-), encoded by IAH1 [YOR126C].
- ethanol + H+ + 2-methylbutyrate + 85.7476 prot_pool -> H2O + ethyl 2-methylbutyrate in the cytoplasm. ethyl-2-methylbutyrate esterase, c (EC 3.1.-.-), encoded by IAH1 [YOR126C].
- H2O + ethyl 2-methylbutyrate + 69.6875 prot_pool -> ethanol + H+ + 2-methylbutyrate in the cytoplasm. ethyl-2-methylbutyrate esterase, c (reversible) (EC 3.1.-.-), encoded by IAH1 [YOR126C].
- 2 H+ + NADH + 2-methylbutyrate + 0.0656528 prot_pool -> 2-methylbutanal + H2O + NAD in the cytoplasm. 2-methylbutanal dehydrogenase, c (reversible) (EC 1.2.1.3), encoded by ALD4 [YOR374W].
- 2-methylbutanal + H+ + NADPH + 1.48526 prot_pool -> 2-methylbutanol + NADP(+) in the cytoplasm. aldehyde dehydrogenase (2-methylbutanol, NADP) (EC 1.1.1.-, 1.1.1.2), encoded by YPR1 [YDR368W].
- 2-methylbutanal + H+ + NADPH + 0.0122278 prot_pool -> 2-methylbutanol + NADP(+) in the cytoplasm. aldehyde dehydrogenase (2-methylbutanol, NADP) (EC 1.1.1.-, 1.1.1.2), encoded by ADH6 [YMR318C].
- 2-methylbutanal + H2O + NAD + 0.0656528 prot_pool -> 2 H+ + NADH + 2-methylbutyrate in the cytoplasm. 2-methylbutanal dehydrogenase, c (EC 1.2.1.3), encoded by ALD4 [YOR374W].
- 2 H+ + NADH + 2-methylbutyrate + 0.687045 prot_pool -> 2-methylbutanal + H2O + NAD in the cytoplasm. 2-methylbutanal dehydrogenase, c (reversible) (EC 1.2.1.3), encoded by ALD6 [YPL061W].
- 2-methylbutanal + H2O + NAD + 0.687045 prot_pool -> 2 H+ + NADH + 2-methylbutyrate in the cytoplasm. 2-methylbutanal dehydrogenase, c (EC 1.2.1.3), encoded by ALD6 [YPL061W].
- ATP + bicarbonate + pyruvate + 0.60231 prot_pool -> ADP + H+ + oxaloacetate + phosphate in the cytoplasm. pyruvate carboxylase (EC 6.4.1.1), encoded by PYC1 [YGL062W].
- H+ + oxaloacetate + 0.000946778 prot_pool -> CO2 + pyruvate in the cytoplasm. oxaloacetate carboxy-lyase (pyruvate-forming) (EC 4.1.3.17, 4.1.1.3), encoded by YER010C.
- H+ + pyruvate + 0.275896 prot_pool -> acetaldehyde + CO2 in the cytoplasm. pyruvate decarboxylase (EC 4.1.1.-, 4.1.1.1, 4.1.1.43, 4.1.1.74), encoded by PDC6 [YGR087C].
- acetaldehyde + H2O + NAD + 0.0694201 prot_pool -> acetate + 2 H+ + NADH in the cytoplasm. acetaldehyde dehydrogenase (EC 1.2.1.3), encoded by HFD1 [YMR110C].
- acetaldehyde + H2O + NAD + 0.483596 prot_pool -> acetate + 2 H+ + NADH in the cytoplasm. acetaldehyde dehydrogenase (EC 1.2.1.3), encoded by ALD2 [YMR170C].
- acetaldehyde + H2O + NAD + 0.0656169 prot_pool -> acetate + 2 H+ + NADH in the cytoplasm. acetaldehyde dehydrogenase (EC 1.2.1.3), encoded by ALD5 [YER073W].
- acetaldehyde + H2O + NAD + 0.0656528 prot_pool -> acetate + 2 H+ + NADH in the cytoplasm. acetaldehyde dehydrogenase (EC 1.2.1.3), encoded by ALD4 [YOR374W].
- H+ + pyruvate + 0.117807 prot_pool -> acetaldehyde + CO2 in the cytoplasm. pyruvate decarboxylase (EC 4.1.1.-, 4.1.1.1, 4.1.1.43, 4.1.1.74), encoded by PDC1 [YLR044C].
- H+ + pyruvate + 0.277384 prot_pool -> acetaldehyde + CO2 in the cytoplasm. pyruvate decarboxylase (EC 4.1.1.-, 4.1.1.1, 4.1.1.43, 4.1.1.74), encoded by PDC5 [YLR134W].
- L-kynurenine + pyruvate + 0.0692123 prot_pool -> H2O + L-alanine + kynurenic acid in the cytoplasm. kynurenine aminotransferase (EC 2.6.1.7), encoded by BNA3 [YJL060W].
- 2 H+ + NADPH + kynurenic acid -> H2O + NADP(+) + quinaldic acid in the cytoplasm. spontaneous kynurenic acid to quinaldic acid, no gene assigned.
- 2 pyruvate + 257.277 prot_pool -> 4-hydroxy-4-methyl-2-oxoglutarate in the cytoplasm. 4-hydroxy-4-methyl-2-oxoglutarate pyruvate-lyase (pyruvate-forming) (reversible) (EC 4.1.3.17, 4.1.1.3), encoded by YER010C.
- 4-hydroxy-4-methyl-2-oxoglutarate + 257.277 prot_pool -> 2 pyruvate in the cytoplasm. 4-hydroxy-4-methyl-2-oxoglutarate pyruvate-lyase (pyruvate-forming) (EC 4.1.3.17, 4.1.1.3), encoded by YER010C.
- L-glutamate + pyruvate + 1.82517 prot_pool -> 2-oxoglutarate + L-alanine in the cytoplasm. L-Alanine:2-oxoglutarate aminotransferase (reversible) (EC 2.6.1.2), encoded by ALT2 [YDR111C].
- 2-oxoglutarate + L-cysteinylglycine + 2.32528 prot_pool -> H2O + N-(4-oxoglutarate)-L-cysteinylglycine in the cytoplasm. Deaminated glutathione amidase (dGSH amidase) (EC 3.5.1.-) (Nitrilase homolog 1) (reversible), encoded by NIT2 [YJL126W].
- H2O + N-(4-oxoglutarate)-L-cysteinylglycine + 2.17629 prot_pool -> 2-oxoglutarate + L-cysteinylglycine in the cytoplasm. Deaminated glutathione amidase (dGSH amidase) (EC 3.5.1.-) (Nitrilase homolog 1), encoded by NIT2 [YJL126W].
- 2-oxoglutarate + ammonium + 0.0672222 prot_pool -> H2O + 2-Oxoglutaramate in the cytoplasm. Monoamide of a dicarboxylic acid amidohydrolase (reversible) (EC 3.5.1.3), encoded by NIT3 [YLR351C].
- H2O + 2-Oxoglutaramate + 0.516651 prot_pool -> 2-oxoglutarate + ammonium in the cytoplasm. Monoamide of a dicarboxylic acid amidohydrolase (EC 3.5.1.3), encoded by NIT3 [YLR351C].
- 2-oxoglutarate + 2-aminobutanoate -> 2-oxobutanoate + L-glutamate in the cytoplasm. 2-aminobutanoate:2-oxoglutarate aminotransferase (reversible) (EC 2.6.1.42), no gene assigned.
- 2-oxobutanoate + H+ + 0.275896 prot_pool -> CO2 + propanal in the cytoplasm. pyruvate decarboxylase (aldedyde-forming) (EC 4.1.1.1), encoded by PDC6 [YGR087C].
- H+ + NADH + propanal + 14.3257 prot_pool -> NAD + propanol in the cytoplasm. aldehyde dehydrogenase (1-propanol, NAD) (EC 1.1.1.-, 1.1.1.1, 1.1.1.284), encoded by ADH5 [YBR145W].
- acetyl-CoA + propanol + 0.00442002 prot_pool -> CoA + propyl acetate in the cytoplasm. alcohol acetyltransferase (propanol) (EC 2.3.1.84), encoded by ATF2 [YGR177C].
- acetyl-CoA + propanol + 0.00435847 prot_pool -> CoA + propyl acetate in the cytoplasm. alcohol acetyltransferase (propanol) (EC 2.3.1.84), encoded by ATF1 [YOR377W].
- acetyl-CoA + propanol + 0.00270901 prot_pool -> CoA + propyl acetate in the cytoplasm. alcohol acetyltransferase (propanol) (EC 2.3.1.84), encoded by EAT1 [YGR015C].
- H+ + NADH + propanal + 15.6172 prot_pool -> NAD + propanol in the cytoplasm. aldehyde dehydrogenase (1-propanol, NAD) (EC 1.1.1.-, 1.1.1.1, 1.1.1.284), encoded by SFA1 [YDL168W].
- H+ + NADH + propanal + 0.0113731 prot_pool -> NAD + propanol in the cytoplasm. aldehyde dehydrogenase (1-propanol, NAD) (EC 1.1.1.-, 1.1.1.1, 1.1.1.284), encoded by ADH1 [YOL086C].
- H+ + NADPH + propanal + 1.68154 prot_pool -> NADP(+) + propanol in the cytoplasm. aldehyde dehydrogenase (1-propanol, NADP) (EC 1.1.1.-, 1.1.1.2), encoded by ADH7 [YCR105W].
- H+ + NADPH + propanal + 1.48526 prot_pool -> NADP(+) + propanol in the cytoplasm. aldehyde dehydrogenase (1-propanol, NADP) (EC 1.1.1.-, 1.1.1.2), encoded by YPR1 [YDR368W].
- H+ + NADPH + propanal + 0.0122278 prot_pool -> NADP(+) + propanol in the cytoplasm. aldehyde dehydrogenase (1-propanol, NADP) (EC 1.1.1.-, 1.1.1.2), encoded by ADH6 [YMR318C].
- H2O + NAD + propanal + 0.483596 prot_pool -> H+ + NADH + propionate in the cytoplasm. aldehyde dehydrogenase (EC 1.2.1.5), encoded by ALD2 [YMR170C].
- H+ + NADH + propionate + 0.483596 prot_pool -> H2O + NAD + propanal in the cytoplasm. aldehyde dehydrogenase (reversible) (EC 1.2.1.5), encoded by ALD2 [YMR170C].
- H2O + NAD + propanal + 0.216473 prot_pool -> H+ + NADH + propionate in the cytoplasm. aldehyde dehydrogenase (EC 1.2.1.5), encoded by ALD3 [YMR169C].
- H+ + NADH + propionate + 0.216473 prot_pool -> H2O + NAD + propanal in the cytoplasm. aldehyde dehydrogenase (reversible) (EC 1.2.1.5), encoded by ALD3 [YMR169C].
- H2O + NAD + propanal + 0.221706 prot_pool -> H+ + NADH + propionate in the cytoplasm. aldehyde dehydrogenase (EC 1.2.1.5), encoded by ALD4 [YOR374W].
- H+ + NADH + propionate + 0.221706 prot_pool -> H2O + NAD + propanal in the cytoplasm. aldehyde dehydrogenase (reversible) (EC 1.2.1.5), encoded by ALD4 [YOR374W].
- 2-oxobutanoate + H+ + 0.117807 prot_pool -> CO2 + propanal in the cytoplasm. pyruvate decarboxylase (aldedyde-forming) (EC 4.1.1.1), encoded by PDC1 [YLR044C].
- 2-oxobutanoate + H+ + 0.277384 prot_pool -> CO2 + propanal in the cytoplasm. pyruvate decarboxylase (aldedyde-forming) (EC 4.1.1.1), encoded by PDC5 [YLR134W].
- H+ + L-allysine + L-glutamate + NADPH + 0.0414569 prot_pool -> H2O + L-saccharopine + NADP(+) in the cytoplasm. saccharopine dehydrogenase (NADP, L-glutamate forming) (EC 1.5.1.10), encoded by LYS9 [YNR050C].
- H2O + L-saccharopine + NAD + 0.575903 prot_pool -> 2-oxoglutarate + H+ + L-lysine + NADH in the cytoplasm. saccharopine dehydrogenase (NAD, L-lysine forming) (EC 1.5.1.7), encoded by LYS1 [YIR034C].
- 2-oxoglutarate + H+ + NADH + 0.00577769 prot_pool -> NAD + 2-hydroxyglutarate in the cytoplasm. phosphoglycerate dehydrogenase (reversible) (EC 1.1.1.95), encoded by SER33 [YIL074C].
- NAD + 2-hydroxyglutarate + 0.00369322 prot_pool -> 2-oxoglutarate + H+ + NADH in the cytoplasm. phosphoglycerate dehydrogenase (EC 1.1.1.95), encoded by SER33 [YIL074C].
- 2-oxoglutarate + H+ + NADH + 0.00577825 prot_pool -> NAD + 2-hydroxyglutarate in the cytoplasm. phosphoglycerate dehydrogenase (reversible) (EC 1.1.1.95), encoded by SER3 [YER081W].
- NAD + 2-hydroxyglutarate + 0.00369358 prot_pool -> 2-oxoglutarate + H+ + NADH in the cytoplasm. phosphoglycerate dehydrogenase (EC 1.1.1.95), encoded by SER3 [YER081W].
- 2-oxoglutarate + beta-alanine -> L-glutamate + 3-oxopropanoate in the cytoplasm. beta-alanine:2-oxoglutarate aminotransferase (EC 2.6.1.19, 2.6.1.55), no gene assigned.
- ATP + L-glutamate + THF + 6.68653 prot_pool -> 5,6,7,8-tetrahydrofolyl-L-glutamic acid + ADP + H+ + phosphate in the cytoplasm. tetrahydrofolate:L-glutamate gamma-ligase (ADP-forming) (EC 6.3.2.17), encoded by RMA1 [YKL132C].
- 5,6,7,8-tetrahydrofolyl-L-glutamic acid + ADP + H+ + phosphate + 6.68653 prot_pool -> ATP + L-glutamate + THF in the cytoplasm. tetrahydrofolate:L-glutamate gamma-ligase (ADP-forming) (reversible) (EC 6.3.2.17), encoded by RMA1 [YKL132C].
- ATP + L-glutamate + THF + 8.63208 prot_pool -> 5,6,7,8-tetrahydrofolyl-L-glutamic acid + ADP + H+ + phosphate in the cytoplasm. tetrahydrofolate:L-glutamate gamma-ligase (ADP-forming) (EC 6.3.2.17), encoded by MET7 [YOR241W].
- 5,6,7,8-tetrahydrofolyl-L-glutamic acid + ADP + H+ + phosphate + 8.63208 prot_pool -> ATP + L-glutamate + THF in the cytoplasm. tetrahydrofolate:L-glutamate gamma-ligase (ADP-forming) (reversible) (EC 6.3.2.17), encoded by MET7 [YOR241W].
- 3-methyl-2-oxobutanoate + L-glutamate + 0.0107558 prot_pool -> 2-oxoglutarate + L-valine in the cytoplasm. valine transaminase (reversible) (EC 2.6.1.42), encoded by BAT2 [YJR148W].
- 2-oxoglutarate + L-cysteine -> L-glutamate + 3-mercaptopyruvate in the cytoplasm. L-cysteine:2-oxoglutarate aminotransferase (EC 2.6.1.1), no gene assigned.
- H+ + 3 H2O + L-glutamate + phosphate + pyridoxal 5'-phosphate + 0.00112053 prot_pool -> glyceraldehyde 3-phosphate + L-glutamine + aldehydo-D-ribose 5-phosphate in the cytoplasm. D-ribose 5-phosphate,D-glyceraldehyde 3-phosphate pyridoxal 5-phosphate-lyase (glutamine-hydrolyzing) (reversible) (EC 4.3.3.6, 3.5.1.2), encoded by SNO2 [YNL334C].
- glyceraldehyde 3-phosphate + sedoheptulose 7-phosphate + 0.13717 prot_pool -> D-erythrose 4-phosphate + D-fructose 6-phosphate in the cytoplasm. transaldolase (EC 2.2.1.2), encoded by TAL1 [YLR354C].
- D-erythrose 4-phosphate + dihydroxyacetone phosphate + 0.338641 prot_pool -> sedoheptulose 1,7-bisphosphate in the cytoplasm. sedoheptulose 1,7-bisphosphate D-glyceraldehyde-3-phosphate-lyase (reversible) (EC 4.1.2.13), encoded by FBA1 [YKL060C].
- sedoheptulose 1,7-bisphosphate + 0.338641 prot_pool -> D-erythrose 4-phosphate + dihydroxyacetone phosphate in the cytoplasm. sedoheptulose 1,7-bisphosphate D-glyceraldehyde-3-phosphate-lyase (EC 4.1.2.13), encoded by FBA1 [YKL060C].
- D-erythrose 4-phosphate + D-fructose 6-phosphate + 0.451892 prot_pool -> glyceraldehyde 3-phosphate + sedoheptulose 7-phosphate in the cytoplasm. transaldolase (reversible) (EC 2.2.1.2), encoded by NQM1 [YGR043C].
- glyceraldehyde 3-phosphate + sedoheptulose 7-phosphate + 0.302049 prot_pool -> D-xylulose 5-phosphate + ribose-5-phosphate in the cytoplasm. transketolase 1 (reversible) (EC 2.2.1.1), encoded by TKL2 [YBR117C].
- D-xylulose 5-phosphate + 0.0635512 prot_pool -> D-ribulose 5-phosphate in the cytoplasm. ribulose 5-phosphate 3-epimerase (reversible) (EC 5.1.3.1), encoded by RPE1 [YJL121C].
- D-ribulose 5-phosphate + 0.0635512 prot_pool -> D-xylulose 5-phosphate in the cytoplasm. ribulose 5-phosphate 3-epimerase (EC 5.1.3.1), encoded by RPE1 [YJL121C].
- D-xylulose 5-phosphate + ribose-5-phosphate + 0.302049 prot_pool -> glyceraldehyde 3-phosphate + sedoheptulose 7-phosphate in the cytoplasm. transketolase 1 (EC 2.2.1.1), encoded by TKL2 [YBR117C].
- glyceraldehyde 3-phosphate + sedoheptulose 7-phosphate + 0.297126 prot_pool -> D-xylulose 5-phosphate + ribose-5-phosphate in the cytoplasm. transketolase 1 (reversible) (EC 2.2.1.1), encoded by TKL1 [YPR074C].
- D-xylulose 5-phosphate + ribose-5-phosphate + 0.297126 prot_pool -> glyceraldehyde 3-phosphate + sedoheptulose 7-phosphate in the cytoplasm. transketolase 1 (EC 2.2.1.1), encoded by TKL1 [YPR074C].
- D-fructose 6-phosphate + glyceraldehyde 3-phosphate + 0.302049 prot_pool -> D-erythrose 4-phosphate + D-xylulose 5-phosphate in the cytoplasm. transketolase 2 (reversible) (EC 2.2.1.1), encoded by TKL2 [YBR117C].
- D-erythrose 4-phosphate + D-fructose 6-phosphate + 0.13717 prot_pool -> glyceraldehyde 3-phosphate + sedoheptulose 7-phosphate in the cytoplasm. transaldolase (reversible) (EC 2.2.1.2), encoded by TAL1 [YLR354C].
- D-fructose 6-phosphate + glyceraldehyde 3-phosphate + 0.297126 prot_pool -> D-erythrose 4-phosphate + D-xylulose 5-phosphate in the cytoplasm. transketolase 2 (reversible) (EC 2.2.1.1), encoded by TKL1 [YPR074C].
- D-erythrose 4-phosphate + D-xylulose 5-phosphate + 0.302049 prot_pool -> D-fructose 6-phosphate + glyceraldehyde 3-phosphate in the cytoplasm. transketolase 2 (EC 2.2.1.1), encoded by TKL2 [YBR117C].
- D-fructose 6-phosphate + L-glutamine + 0.626346 prot_pool -> alpha-D-glucosamine 6-phosphate + L-glutamate in the cytoplasm. glutamine-fructose-6-phosphate transaminase (EC 2.6.1.16), encoded by GFA1 [YKL104C].
- alpha-D-glucosamine 6-phosphate + H2O -> ammonium + D-fructose 6-phosphate in the cytoplasm. glucosamine-6-phosphate deaminase, no gene assigned.
- D-fructose 6-phosphate + 0.669292 prot_pool -> D-mannose 6-phosphate in the cytoplasm. mannose-6-phosphate isomerase (reversible) (EC 5.3.1.8), encoded by PMI40 [YER003C].
- D-mannose 6-phosphate + 0.669292 prot_pool -> D-fructose 6-phosphate in the cytoplasm. mannose-6-phosphate isomerase (EC 5.3.1.8), encoded by PMI40 [YER003C].
- ATP + D-fructose 6-phosphate + 0.367927 prot_pool -> ADP + D-fructose 1,6-bisphosphate + H+ in the cytoplasm. phosphofructokinase (EC 2.7.1.11), encoded by PFK1 [YGR240C] and PFK2 [YMR205C].
- D-fructose 1,6-bisphosphate + 0.338641 prot_pool -> dihydroxyacetone phosphate + glyceraldehyde 3-phosphate in the cytoplasm. fructose-bisphosphate aldolase (EC 4.1.2.13), encoded by FBA1 [YKL060C].
- dihydroxyacetone phosphate + H+ + NADH + 0.105381 prot_pool -> glycerol 3-phosphate + NAD in the cytoplasm. glycerol-3-phosphate dehydrogenase (NAD) (EC 1.1.1.8), encoded by GPD1 [YDL022W].
- dihydroxyacetone phosphate + H+ + NADH + 0.12149 prot_pool -> glycerol 3-phosphate + NAD in the cytoplasm. glycerol-3-phosphate dehydrogenase (NAD) (EC 1.1.1.8), encoded by GPD2 [YOL059W].
- dihydroxyacetone phosphate + 0.000859227 prot_pool -> glyceraldehyde 3-phosphate in the cytoplasm. triose-phosphate isomerase (EC 5.3.1.1), encoded by TPI1 [YDR050C].
- glyceraldehyde 3-phosphate + 0.000859227 prot_pool -> dihydroxyacetone phosphate in the cytoplasm. triose-phosphate isomerase (reversible) (EC 5.3.1.1), encoded by TPI1 [YDR050C].
- dihydroxyacetone phosphate -> methylglyoxal + phosphate in the cytoplasm. methylglyoxal synthase, no gene assigned.
- glyceraldehyde 3-phosphate + L-glutamine + aldehydo-D-ribose 5-phosphate + 0.00111716 prot_pool -> H+ + 3 H2O + L-glutamate + phosphate + pyridoxal 5'-phosphate in the cytoplasm. D-ribose 5-phosphate,D-glyceraldehyde 3-phosphate pyridoxal 5-phosphate-lyase (glutamine-hydrolyzing) (EC 4.3.3.6, 3.5.1.2), encoded by SNO3 [YFL060C].
- H+ + 3 H2O + L-glutamate + phosphate + pyridoxal 5'-phosphate + 0.00142329 prot_pool -> D-ribulose 5-phosphate + glyceraldehyde 3-phosphate + L-glutamine in the cytoplasm. D-ribulose 5-phosphate,D-glyceraldehyde 3-phosphate pyridoxal 5-phosphate-lyase (reversible) (EC 4.3.3.6, 3.5.1.2), encoded by SNZ3 [YFL059W].
- D-ribulose 5-phosphate + glyceraldehyde 3-phosphate + L-glutamine + 0.00142329 prot_pool -> H+ + 3 H2O + L-glutamate + phosphate + pyridoxal 5'-phosphate in the cytoplasm. D-ribulose 5-phosphate,D-glyceraldehyde 3-phosphate pyridoxal 5-phosphate-lyase (EC 4.3.3.6, 3.5.1.2), encoded by SNZ3 [YFL059W].
- H+ + 3 H2O + L-glutamate + phosphate + pyridoxal 5'-phosphate + 0.00142392 prot_pool -> D-ribulose 5-phosphate + glyceraldehyde 3-phosphate + L-glutamine in the cytoplasm. D-ribulose 5-phosphate,D-glyceraldehyde 3-phosphate pyridoxal 5-phosphate-lyase (reversible) (EC 4.3.3.6, 3.5.1.2), encoded by SNZ2 [YNL333W].
- D-ribulose 5-phosphate + glyceraldehyde 3-phosphate + L-glutamine + 0.00142392 prot_pool -> H+ + 3 H2O + L-glutamate + phosphate + pyridoxal 5'-phosphate in the cytoplasm. D-ribulose 5-phosphate,D-glyceraldehyde 3-phosphate pyridoxal 5-phosphate-lyase (EC 4.3.3.6, 3.5.1.2), encoded by SNZ2 [YNL333W].
- L-glutamate + 3-oxopropanoate -> 2-oxoglutarate + beta-alanine in the cytoplasm. beta-alanine:2-oxoglutarate aminotransferase (reversible) (EC 2.6.1.19, 2.6.1.55), no gene assigned.
- 2-oxoglutarate + oxygen + alkanesulfonate + 1.2772 prot_pool -> aminoacetaldehyde + CO2 + succinate + sulphite in the cytoplasm. alkanesulfonate dioxygenase, encoded by JLP1 [YLL057C].
- 2-oxoglutarate + 3-hydroxy-L-kynurenine + 1.81378 prot_pool -> H2O + L-glutamate + xanthurenate in the cytoplasm. 3-hydroxykynurenine aminotransferase (2-oxoglutarate) (EC 2.6.1.7), encoded by BNA3 [YJL060W].
- L-glutamate + 3-mercaptopyruvate -> 2-oxoglutarate + L-cysteine in the cytoplasm. L-cysteine:2-oxoglutarate aminotransferase (reversible) (EC 2.6.1.1), no gene assigned.
- 2-oxoglutarate + L-kynurenine + 0.0692123 prot_pool -> L-glutamate + 4-(2-aminophenyl)-2,4-dioxobutanoate in the cytoplasm. kynurenine aminotransferase (2-oxoglutarate) (EC 2.6.1.7), encoded by BNA3 [YJL060W].
- L-cysteine + O-succinyl-L-homoserine + 137.617 prot_pool -> H+ + L-cystathionine + succinate in the cytoplasm. O-succinylhomoserine lyase (L-cysteine) (EC 4.4.1.1), encoded by YML082W.
- L-cysteine + O-succinyl-L-homoserine + 78.7815 prot_pool -> H+ + L-cystathionine + succinate in the cytoplasm. O-succinylhomoserine lyase (L-cysteine) (EC 4.4.1.1), encoded by CYS3 [YAL012W].
- L-cysteine + L-glycine + 0.615744 prot_pool -> H2O + L-cysteinylglycine in the cytoplasm. L-cysteinylglycine dipeptidase (reversible) (EC 3.4.13.-), encoded by DUG1 [YFR044C].
- acetyl-CoA + L-cysteine -> CoA + H+ + N-acetyl-L-cysteine in the cytoplasm. Amino-Acid N-Acetyltransferase (reversible), no gene assigned.
- CoA + H+ + N-acetyl-L-cysteine -> acetyl-CoA + L-cysteine in the cytoplasm. Amino-Acid N-Acetyltransferase, no gene assigned.
- acetyl-CoA + glyoxylate + H2O + 0.908478 prot_pool -> (S)-malate + CoA + H+ in the cytoplasm. malate synthase (EC 2.3.3.9), encoded by DAL7 [YIR031C].
- acetyl-CoA + glyoxylate + H2O + 0.908435 prot_pool -> (S)-malate + CoA + H+ in the cytoplasm. malate synthase (EC 2.3.3.9), encoded by MLS1 [YNL117W].
- acetyl-CoA + alpha-D-glucosamine 6-phosphate + 0.132566 prot_pool -> CoA + H+ + N-acetyl-D-glucosamine 6-phosphate in the cytoplasm. N-acetylglucosamine-6-phosphate synthase (EC 2.3.1.4), encoded by GNA1 [YFL017C].
- N-acetyl-D-glucosamine 6-phosphate + 5.86423 prot_pool -> N-acetyl-alpha-D-glucosamine 1-phosphate in the cytoplasm. phosphoacetylglucosamine mutase (EC 5.4.2.3), encoded by PCM1 [YEL058W].
- N-acetyl-alpha-D-glucosamine 1-phosphate + 5.86423 prot_pool -> N-acetyl-D-glucosamine 6-phosphate in the cytoplasm. phosphoacetylglucosamine mutase (reversible) (EC 5.4.2.3), encoded by PCM1 [YEL058W].
- H+ + N-acetyl-alpha-D-glucosamine 1-phosphate + UTP + 0.964574 prot_pool -> diphosphate + UDP-N-acetyl-alpha-D-glucosamine in the cytoplasm. UDP-N-acetylglucosamine diphosphorylase (EC 2.7.7.23), encoded by QRI1 [YDL103C].
- UDP-N-acetyl-alpha-D-glucosamine + 0.0901167 prot_pool -> chitin + H+ + UDP in the cytoplasm. chitin synthase (EC 2.4.1.16), encoded by CHS3 [YBR023C].
- chitin + H2O + 0.196761 prot_pool -> N-Acetyl-D-glucosamine in the cytoplasm. [1,4-(N-Acetyl-beta-D-glucosaminyl)]n glycanohydrolase (EC 3.2.1.14), encoded by CTS2 [YDR371W].